Saccharomyces cerevisiae (baker's yeast) SEED model (ModelSEED/ProjectNotebooks): Sphingolipid metabolism
Organism: Saccharomyces cerevisiae
6 reactions and 9 genes.
The model file names no subsystems; reactions are grouped by the subsystem or pathway that their identifiers have in BiGG, VMH, KEGG or MetaCyc, so a group may be only a fragment of its pathway.

- L-Serine + H+ + Palmitoyl-CoA -> CoA + CO2 + 3-Dehydrosphinganine in the cytosol. Palmitoyl-CoA:L-serine C-palmitoyltransferase (decarboxylating) (EC 2.3.1.50), encoded by LCB2 [YDR062W] and LCB1 [YMR296C].
- NADPH + H+ + 3-Dehydrosphinganine -> NADP + Sphinganine in the cytosol. Sphinganine:NADP+ 3-oxidoreductase (EC 1.1.1.102), encoded by TSC10 [YBR265W].
- ATP + Sphinganine -> ADP + Sphinganine 1-phosphate in the cytosol. ATP:sphinganine 1-phosphotransferase (EC 2.7.1.91), encoded by LCB5 [YLR260W] or LCB4 [YOR171C].
- Sphinganine 1-phosphate -> Phosphoethanolamine + Hexadecanal in the cytosol. Sphinganine-1-phosphate pamlmitaldehyde-lyase (EC 4.1.2.27), encoded by DPL1 [YDR294C].
- H2O + Sphinganine 1-phosphate -> Phosphate + H+ + Sphinganine in the cytosol. 3-sn-phosphatidate phosphohydrolase (EC 3.1.3.4), encoded by LCB3 [YJL134W] or YSR3 [YKR053C].
- NADPH + O2 + H+ + Sphinganine -> H2O + NADP + Phytosphingosine in the cytosol. Sphinganine, NADPH: oxygen oxidoreductase (4-hydroxylating) (EC 1.14.-.-, 1.14.13.169), encoded by SUR2 [YDR297W].

Genes: DPL1, LCB5, LCB4, LCB2, LCB1, LCB3, YSR3, SUR2, TSC10